One subsystem of AGORA2 Helicobacter pylori Hp H 30, a genome-scale metabolic model of Helicobacter pylori Hp H 30, version 2.01: 3 reactions and 2 genes.
Reactions are grouped by the subsystem they have in other AGORA2 strains.

1. 6, 7-Dihydropteridine Reductase, EC 1.5.1.34
   6,7-dihydrobiopterin + proton + Nicotinamide adenine dinucleotide - reduced -> Nicotinamide adenine dinucleotide + 5,6,7,8-tetrahydrobiopterin  (cytoplasm)
   Genes: AYS27_RS05545

2. GTP Cyclohydrolase I, EC 3.5.4.16
   GTP + Water -> 7,8-dihydroneopterin 3-triphosphate(4-) + Formate + proton  (cytoplasm)
   Genes: 992043.3.1138_1.peg

3. NADPH:6, 7-Dihydropteridine Oxidoreductase Ec:1.5.1.34
   6,7-dihydrobiopterin + proton + Nicotinamide adenine dinucleotide phosphate - reduced -> Nicotinamide adenine dinucleotide phosphate + 5,6,7,8-tetrahydrobiopterin  (cytoplasm)
   Genes: AYS27_RS05545

Genes: AYS27_RS05545, 992043.3.1138_1.peg

Subsystem: Tetrahydrobiopterin metabolism